Vitamin B6 metabolism in Escherichia coli str. K-12 substr. MDS42
Subsystem of Path2Models BMID000000142390, a genome-scale metabolic model of Escherichia coli str. K-12 substr. MDS42. It holds 17 reactions and 9 genes.
The model assigns no subsystems; reactions are grouped by the KEGG pathway of their KEGG reaction, so a group may be only a fragment of its pathway. Arrows are two-way because the pipeline did not curate directions.

1. Pyridoxamine-5'-phosphate:oxygen oxidoreductase (deaminating), EC 1.4.3.5
   H2O + pyridoxamine 5'-phosphate(1-) + dioxygen <-> NH4(+) + pyridoxal 5'-phosphate + hydrogen peroxide  (intracellular)
   Genes: ECMDS42_1309

2. Pyridoxamine:oxygen oxidoreductase (deaminating), EC 1.4.3.5
   H2O + dioxygen + pyridoxaminium(1+) <-> NH4(+) + hydrogen peroxide + pyridoxal  (intracellular)
   Genes: ECMDS42_1309

3. ATP:pyridoxal 5'-phosphotransferase, EC 2.7.1.35
   H(+) + pyridoxal 5'-phosphate + ADP <-> ATP + pyridoxal  (intracellular)
   Genes: ECMDS42_1307 or ECMDS42_1969

4. Pyridoxine:oxygen oxidoreductase (deaminating), EC 1.1.3.12, 1.4.3.5
   dioxygen + pyridoxine <-> hydrogen peroxide + pyridoxal  (intracellular)
   Genes: ECMDS42_1309

5. Pyridoxine:NADP+ 4-oxidoreductase, EC 1.1.1.65
   H(+) + pyridoxal + NADPH <-> pyridoxine + NADP(+)  (intracellular)
   Genes: ECMDS42_1309

6. ATP:pyridoxine 5'-phosphotransferase, EC 2.7.1.-, 2.7.1.35
   H(+) + pyridoxine 5'-phosphate(2-) + ADP <-> ATP + pyridoxine  (intracellular)
   Genes: ECMDS42_1307 or ECMDS42_1969

7. pyridoxine-5'-phosphate phosphohydrolase, EC 3.1.3.74
   H2O + pyridoxine 5'-phosphate(2-) <-> pyridoxine + phosphate  (intracellular)
   Genes: ECMDS42_1307 or ECMDS42_1969

8. pyridoxal-5'-phosphate phosphohydrolase, EC 3.1.3.74
   pyridoxal + phosphate <-> pyridoxal 5'-phosphate + H2O  (intracellular)
   Genes: ECMDS42_1307 or ECMDS42_1969

9. Pyridoxine 5-phosphate:oxygen oxidoreductase, EC 1.4.3.5
   dioxygen + pyridoxine 5'-phosphate(2-) <-> pyridoxal 5'-phosphate + hydrogen peroxide  (intracellular)
   Genes: ECMDS42_1309

10. ATP:pyridoxal 5'-phosphotransferase, EC 2.7.1.35
   H(+) + pyridoxamine 5'-phosphate(1-) + ADP <-> ATP + pyridoxaminium(1+)  (intracellular)
   Genes: ECMDS42_1307 or ECMDS42_1969

11. pyridoxamine-5'-phosphate phosphohydrolase, EC 3.1.3.74
   H2O + pyridoxamine 5'-phosphate(1-) <-> pyridoxaminium(1+) + phosphate  (intracellular)
   Genes: ECMDS42_1307 or ECMDS42_1969

12. pyridoxine 5'-phosphate synthase, EC 2.6.99.2
   H(+) + 2 H2O + pyridoxine 5'-phosphate(2-) + phosphate <-> 3-ammonio-2-oxopropyl phosphate(1-) + 1-deoxy-D-xylulose 5-phosphate(2-)  (intracellular)
   Genes: ECMDS42_2109

13. O-Phospho-4-hydroxy-L-threonine phospho-lyase (adding water), EC 4.2.3.1
   H2O + 4-(phosphonooxy)-L-threonine <-> 4-hydroxy-L-threonine + phosphate  (intracellular)
   Genes: ECMDS42_0004

14. NAD-dependent threonine 4-phosphate dehydrogenase, EC 1.1.1.262
   2 H(+) + NADH(2-) + (2S)-2-amino-3-oxo-4-(phosphonatooxy)butanoate <-> 4-(phosphonooxy)-L-threonine + NAD(+)  (intracellular)
   Genes: ECMDS42_0045

15. 4-phospho-D-erythronate:NAD+ 2-oxidoreductase, EC 1.1.1.290
   H(+) + NADH(2-) + (R)-3-hydroxy-2-oxo-4-(phosphonatoooxy)butanoate <-> 4-O-phosphonato-D-erythronate(3-) + NAD(+)  (intracellular)
   Genes: ECMDS42_1891

16. D-erythrose 4-phosphate:NAD+ oxidoreductase, EC 1.2.1.72
   H2O + D-erythrose 4-phosphate(2-) + NAD(+) <-> 2 H(+) + NADH(2-) + 4-O-phosphonato-D-erythronate(3-)  (intracellular)
   Genes: ECMDS42_2427

17. O-Phospho-4-hydroxy-L-threonine:2-oxoglutarate aminotransferase, EC 2.6.1.52
   2-oxoglutarate + 4-(phosphonooxy)-L-threonine <-> (R)-3-hydroxy-2-oxo-4-(phosphonatoooxy)butanoate + L-glutamate  (intracellular)
   Genes: ECMDS42_0759

Genes: ECMDS42_1309, ECMDS42_1307, ECMDS42_1969, ECMDS42_0004, ECMDS42_0045, ECMDS42_0759, ECMDS42_1891, ECMDS42_2427, ECMDS42_2109